426430.24 (emmamglass/PATHGENN): Primary bile acid biosynthesis
Organism: Staphylococcus aureus subsp. aureus str. Newman
4 reactions and 1 gene.
The model file names no subsystems; reactions are grouped by the subsystem or pathway that their identifiers have in BiGG, VMH, KEGG or MetaCyc, so a group may be only a fragment of its pathway.
Gene identifiers with a prefix, such as cbb:CLD_2374, appear to be sequence matches in KEGG and can belong to other species.

- Glycochenodeoxycholate + H2O <=> Chenodiol + Glycine in the cytosol. Glycochenodeoxycholate amidohydrolase (EC 3.5.1.24), encoded by cbb:CLD_2374.
- Glycocholate + H2O <=> Cholate + Glycine in the cytosol. Glycocholate amidohydrolase (EC 3.5.1.24), encoded by cbb:CLD_2374.
- Taurocholate + H2O <=> Taurine + Cholate in the cytosol. Taurocholate amidohydrolase (EC 3.5.1.24), encoded by cbb:CLD_2374.
- Taurochenodeoxycholate + H2O <=> Taurine + Chenodiol in the cytosol. chenodeoxycholoyltaurine amidohydrolase (EC 3.5.1.24, 3.5.1.74), encoded by cbb:CLD_2374.